One subsystem of 2702.343 (emmamglass/bacterialvaginosis_interactions), a genome-scale metabolic model of Gardnerella vaginalis: 4 reactions and 11 genes.
The model file names no subsystems; reactions are grouped by the subsystem or pathway that their identifiers have in BiGG, VMH, KEGG or MetaCyc, so a group may be only a fragment of its pathway.
Identifiers like abq:ABAZ39_06030 are KEGG genes, often of other species, which seem to stand in for this genome's matching genes.

reaction | equation | compartment | EC | gene rule | PMID
ATP:selenate adenylyltransferase | Selenate + ATP <-> PPi + Adenylylselenate | cytosol | 2.7.7.4 | abq:ABAZ39_06030 or gak:X907_0578 or rpe:RPE_1761 or azt:TSH58p_03810 or pmob:HG718_01310 | -
Hydrogen selenide:NADP+ oxidoreductase | Selenite + 3 NADPH + 4 H+ <-> 3 H2O + 3 NADP + Selenide | cytosol | 1.8.1.-, 1.8.1.9 | gvg:HMPREF0421_20118 or tvo:TVG1183005 or tsm:ASU32_13775 or cmr:Cycma_1744 | -
methaneselenol:NADP+ oxidoreductase | Methylselenic acid + 2 NADPH + 3 H+ <-> Methaneselenol + 2 H2O + 2 NADP | cytosol | 1.8.1.9 | gvg:HMPREF0421_20118 or tvo:TVG1183005 or tsm:ASU32_13775 or cmr:Cycma_1744 | -
5-methyltetrahydropteroyltri-L-glutamate:L-selenohomocysteine Se-methyltransferase | 5-Methyltetrahydropteroyltri-L-glutamate + Selenohomocysteine <-> Tetrahydropteroyltri-L-glutamate + Selenomethionine | cytosol | 2.1.1.13, 2.1.1.14 | daa:AKL17_2636 or gvh:HMPREF9231_0819 | -

Subsystem: Selenocompound metabolism